One subsystem of Path2Models BMID000000141791, a genome-scale metabolic model of Burkholderia ambifaria (strain ATCC BAA-244 / AMMD): 16 reactions and 24 genes.
The model assigns no subsystems; reactions are grouped by the KEGG pathway of their KEGG reaction, so a group may be only a fragment of its pathway. Arrows are two-way because the pipeline did not curate directions.

- alpha-D-glucose 6-phosphate(2-) ⇌ alpha-D-glucose 1-phosphate(2-) in the intracellular. alpha-D-Glucose 1-phosphate 1,6-phosphomutase (EC 5.4.2.10, 5.4.2.2, 5.4.2.5, 5.4.2.6, 5.4.2.8), encoded by Bamb_0772 or MetaCyc_GH48_1212_MONOMER.
- H(+) + diphosphate(3-) + UDP-D-glucose(2-) ⇌ H(+) + UTP (3-) + alpha-D-glucose 1-phosphate(2-) in the intracellular. UTP:alpha-D-glucose-1-phosphate uridylyltransferase (EC 2.7.7.9), encoded by Bamb_1320 or Bamb_3367 or Bamb_6189 or MetaCyc_GH48_6272_MONOMER or MetaCyc_GH48_3437_MONOMER or MetaCyc_GH48_1358_MONOMER.
- alpha-D-galactose 1-phosphate(2-) + UDP-D-glucose(2-) ⇌ alpha-D-glucose 1-phosphate(2-) + UDP-alpha-D-galactose in the intracellular. UDP-glucose:alpha-D-galactose-1-phosphate uridylyltransferase (EC 2.7.7.12), no gene assigned.
- UDP-D-glucose(2-) ⇌ UDP-alpha-D-galactose in the intracellular. UDP-glucose 4-epimerase (EC 5.1.3.2), encoded by Bamb_0763 or Bamb_0768 or MetaCyc_GH48_790_MONOMER.
- UDP-alpha-D-galactose ⇌ UDP-alpha-D-galactofuranose in the intracellular. UDP-D-galactopyranose furanomutase (EC 5.4.99.9), no gene assigned.
- H(+) + alpha-D-glucose 6-phosphate(2-) + ADP ⇌ ATP + alpha-D-glucose in the intracellular. ATP:alpha-D-glucose 6-phosphotransferase (EC 2.7.1.1, 2.7.1.2), encoded by Bamb_0825.
- H2O + lactose ⇌ D-galactopyranose + alpha-D-glucose in the intracellular. Lactose galactohydrolase (EC 3.2.1.108, 3.2.1.23), encoded by Bamb_6327.
- H2O + alpha-D-glucose 6-phosphate(2-) ⇌ phosphate + alpha-D-glucose in the intracellular. alpha-D-Glucose 6-phosphate phosphohydrolase (EC 3.1.3.9), encoded by Bamb_0825.
- H2O + galactan ⇌ galactan + D-galactopyranose in the intracellular. Galactan galactohydrolase (EC 3.2.1.23), encoded by Bamb_4931 or Bamb_6327.
- D-tagatose 1,6-bisphosphate ⇌ D-glyceraldehyde 3-phosphate + glycerone phosphate in the intracellular. D-tagatose 1,6-bisphosphate D-glyceraldehyde-3-phosphate-lyase (glycerone-phosphate-forming) (EC 4.1.2.40), encoded by Bamb_2644.
- pyruvate + D-glyceraldehyde 3-phosphate ⇌ 6-phosphonato-2-dehydro-3-deoxy-D-galactate(3-) in the intracellular. 2-dehydro-3-deoxy-D-galactonate-6-phosphate D-glyceraldehyde-3-phosphate-lyase (pyruvate-forming) (EC 4.1.2.21), encoded by Bamb_0520 or MetaCyc_GH48_540_MONOMER.
- H(+) + ADP + 6-phosphonato-2-dehydro-3-deoxy-D-galactate(3-) ⇌ 2-dehydro-3-deoxy-D-galactonate + ATP in the intracellular. ATP:2-dehydro-3-deoxy-galactonokinase (EC 2.7.1.58), encoded by Bamb_0519 or MetaCyc_GH48_539_MONOMER.
- D-galactonate ⇌ 2-dehydro-3-deoxy-D-galactonate + H2O in the intracellular. D-Galactonate hydro-lyase (EC 4.2.1.6), encoded by Bamb_2719 or MetaCyc_GH48_2787_MONOMER.
- sucrose + H2O ⇌ beta-D-fructofuranose + D-glucopyranose in the intracellular. sucrose glucohydrolase (EC 3.2.1.10, 3.2.1.20, 3.2.1.26, 3.2.1.48), encoded by Bamb_3565.
- H(+) + D-tagatose 1,6-bisphosphate + ADP ⇌ ATP + D-tagatofuranose 6-phosphate(2-) in the intracellular. ATP:D-tagatose-6-phosphate 1-phosphotransferase (EC 2.7.1.11, 2.7.1.144, 2.7.1.145, 2.7.1.56), encoded by MetaCyc_GH48_2711_MONOMER.
- H2O + N-acetyl-D-galactosamine 6-phosphate ⇌ acetate + D-galactosamine 6-phosphate in the intracellular. N-acetyl-D-galactosamine 6-phosphate amidohydrolase (EC 3.5.1.25), encoded by MetaCyc_GH48_2953_MONOMER.

Subsystem: Galactose metabolism